One subsystem of SRR9219983.asm1 (Gibbons-Lab/2021_microbiome_course_data), a genome-scale metabolic model of an organism or community that the file does not name: 15 reactions and 20 genes.
The model file names no subsystems; reactions are grouped by the subsystem or pathway that their identifiers have in BiGG, VMH, KEGG or MetaCyc, so a group may be only a fragment of its pathway.

1. 6PHBG_2
   Cellobiose 6 phosphate C12H21O14P + H2O → D-Glucose 6-phosphate + D-Glucose + 2 H+  (cytosol)
   Genes: k141_143_39 or k141_203_38 or k141_226_8

2. Beta-fructofuranosidase
   H2O + Alpha,alpha'-Trehalose 6-phosphate ⇌ D-Fructose + D-Glucose 6-phosphate  (cytosol)
   Genes: k141_133_18
   MetaNetX MNXR99591

3. Maltose 6  phosphate glucosidase, EC 3.2.1.122
   H2O + Maltose 6'-phosphate ⇌ D-Glucose 6-phosphate + D-Glucose  (cytosol)
   Genes: k141_133_18 or k141_143_39 or k141_73_50
   Rhea 20421, 20422; KEGG R00838, R06115; MetaNetX MNXR101336

4. Beta-glucosidase, EC 3.2.1.21, 3.2.1.74
   Cellobiose + H2O ⇌ 2 D-Glucose  (cytosol)
   Genes: k141_181_2 or k141_73_65 or k141_80_10
   KEGG R00306, R06104; MetaNetX MNXR96241

5. Beta-glucoside kinase
   ATP + Cellobiose + H2O → ADP + D-Glucose 6-phosphate + D-Glucose + H+  (cytosol)
   Genes: k141_247_2
   MetaNetX MNXR96243

6. FFSD_2
   H2O + Sucrose 6-phosphate → Beta-D-fructose + D-Glucose 6-phosphate  (cytosol)
   Genes: k141_73_33

7. Glycogen synthase  ADPGlc   4 units
   4 ADPglucose → 4 ADP + Glycogen 4 units linear glucan + 4 H+  (cytosol)
   Genes: k141_144_5

8. 1 4 alpha glucan branching enzyme  glyg4n   bglyg4n
   Glycogen 4 units linear glucan → Branching glycogen 4 units  (cytosol)
   Genes: k141_144_6

9. Glycogen phosphorylase  4 units
   Branching glycogen 4 units + 4 Phosphate → 4 D-Glucose 1-phosphate  (cytosol)
   Genes: k141_144_4

10. Glycogen debranching enzyme  bglyg4n   glyg4n
   Branching glycogen 4 units → Glycogen 4 units linear glucan  (cytosol)
   Genes: k141_158_13

11. Glycogen phosphorylase  4 units
   Glycogen 4 units linear glucan + 4 Phosphate → 4 D-Glucose 1-phosphate  (cytosol)
   Genes: k141_144_4

12. Isoamylase
   Branching glycogen 4 units + H2O → Maltotetraose  (cytosol)
   Genes: k141_158_13

13. Alpha glucosidase, EC 3.2.1.20
   H2O + Maltose → 2 D-Glucose  (cytosol)
   Genes: k141_157_179 or k141_18_28 or k141_57_29 or k141_98_9
   KEGG R00028; MetaNetX MNXR101350

14. MNXR86162
   Maltose + Phosphate → H2O + Maltose 6'-phosphate  (cytosol)
   Genes: k141_41_7

15. PGMT_2
   Beta D Glucose 1 phosphate → D-Glucose 6-phosphate  (cytosol)
   Genes: k141_168_16

Genes: k141_143_39, k141_203_38, k141_226_8, k141_181_2, k141_73_65, k141_80_10, k141_247_2, k141_133_18, k141_73_33, k141_144_6, k141_144_4, k141_144_5, k141_158_13, k141_73_50, k141_157_179, k141_18_28, k141_57_29, k141_98_9, k141_41_7, k141_168_16

Subsystem: Starch and sucrose metabolism